One subsystem of SRR22360819_bin.13 (ParkinsonLab/Chicken_microbiome), a genome-scale metabolic model of an organism or community that the file does not name: 4 reactions and 2 genes.

- H2O + O2 + L-Aspartate => H2O2 + NH3 + Oxaloacetate in the cytosol. L-Aspartic acid:oxygen oxidoreductase (deaminating) (EC 1.4.3.16), encoded by k141_178121_4515_3505.
- O2 + L-Aspartate => H2O2 + H+ + Iminoaspartate in the cytosol. L-aspartate:oxygen oxidoreductase (EC 1.4.3.16), encoded by k141_178121_4515_3505.
- H+ + PRPP + Quinolinate => CO2 + PPi + Nicotinate ribonucleotide in the cytosol. Nicotinate-nucleotide:pyrophosphate phosphoribosyltransferase (carboxylating) (EC 2.4.2.19), encoded by k141_178121_3374_2532.
- L-Aspartate + Fumarate => H+ + Iminoaspartate + Succinate in the cytosol. L-aspartate : fumarate oxidoreductase (deaminating) (EC 1.4.3.16), encoded by k141_178121_4515_3505.

Subsystem: NAD de novo biosynthesis I (from aspartate)